Pathway: Sphingolipid metabolism - Burkholderia sp. FERM BP-3421
KEGG pathway burf00600
Organism: Burkholderia sp. FERM BP-3421 (Prokaryotes > Bacteria > Betaproteobacteria > Burkholderia)
The steps and any description are KEGG's general ones. This genome's genes are matched to them by orthology.
Only part of this genome's gene assignments is listed here.
Class: Metabolism > Lipid metabolism

Reactions:
- N-Acylsphingosine => Glucosylceramide. UDP-glucose + N-Acylsphingosine <=> UDP + Glucosylceramide (R01497, EC 2.4.1.80). Catalysed by ceramide glucosyltransferase: hpnI (Bsp3421_003615), hpnI (Bsp3421_004230).
- Sphingosine 1-phosphate => Ethanolamine phosphate. Sphingosine 1-phosphate <=> Ethanolamine phosphate + Hexadecenal (R06516, EC 4.1.2.27). Catalysed by sphinganine-1-phosphate aldolase: Bsp3421_002440.
- Sphinganine 1-phosphate => Ethanolamine phosphate. Sphinganine 1-phosphate <=> Ethanolamine phosphate + Hexadecanal (R02464, EC 4.1.2.27). Catalysed by sphinganine-1-phosphate aldolase: Bsp3421_002440.
